Pathway: O-Antigen nucleotide sugar biosynthesis - Mesorhizobium sp. AaZ16
KEGG pathway meaa00541
Organism: Mesorhizobium sp. AaZ16 (Prokaryotes > Bacteria > Alphaproteobacteria > Mesorhizobium)
Genes are placed on KEGG's reference pathway by orthology. The organism may not use every step.
Class: Metabolism > Glycan biosynthesis and metabolism

UDP-ManNAcA biosynthesis, UDP-GlcNAc => UDP-ManNAcA (module M01014, complete in this genome)
Step 1: UDP-N-acetyl-alpha-D-glucosamine <=> UDP-N-acetyl-D-mannosamine (R00420, EC 5.1.3.14). Catalysed by UDP-N-acetylglucosamine 2-epimerase (non-hydrolysing): wecB (ACG873_29955).
Step 2: UDP-N-acetyl-D-mannosamine => UDP-N-acetyl-D-mannosaminouronate. UDP-N-acetyl-D-mannosamine + 2 NAD+ + H2O <=> UDP-N-acetyl-D-mannosaminouronate + 2 NADH + 2 H+ (R03317, EC 1.1.1.336). Catalysed by UDP-N-acetyl-D-mannosaminuronic acid dehydrogenase: wecC (ACG873_29960).

CMP-KDO biosynthesis, ribulose-5P => CMP-KDO (module M00063, partly present)
Step 1: D-Ribulose 5-phosphate <=> D-Arabinose 5-phosphate. D-Arabinose 5-phosphate <=> D-Ribulose 5-phosphate (R01530, EC 5.3.1.13). Catalysed by arabinose-5-phosphate isomerase: ACG873_19295.
Step 2: D-Arabinose 5-phosphate => 3-Deoxy-D-manno-octulosonate 8-phosphate. 3-Deoxy-D-manno-octulosonate 8-phosphate + Orthophosphate <=> Phosphoenolpyruvate + D-Arabinose 5-phosphate + H2O (R03254, EC 2.5.1.55). Catalysed by 2-dehydro-3-deoxyphosphooctonate aldolase (KDO 8-P synthase): kdsA (ACG873_10740).
Step 3: 3-Deoxy-D-manno-octulosonate 8-phosphate => 3-Deoxy-D-manno-octulosonate. Reaction R03350. No gene is listed for this step.
Step 4: 3-Deoxy-D-manno-octulosonate => CMP-3-deoxy-D-manno-octulosonate. CTP + 3-Deoxy-D-manno-octulosonate <=> Diphosphate + CMP-3-deoxy-D-manno-octulosonate (R03351, EC 2.7.7.38). Catalysed by 3-deoxy-manno-octulosonate cytidylyltransferase (CMP-KDO synthetase): ACG873_28550.

UDP-GalNAcA biosynthesis, UDP-GlcNAc => UDP-GalNAcA (module M01036, partly present)
Step 1: UDP-N-acetyl-alpha-D-glucosamine => UDP-N-acetyl-2-amino-2-deoxy-D-glucuronate. UDP-N-acetyl-alpha-D-glucosamine + 2 NAD+ + H2O <=> UDP-N-acetyl-2-amino-2-deoxy-D-glucuronate + 2 NADH + 2 H+ (R00421, EC 1.1.1.136). Catalysed by UDP-N-acetyl-D-glucosamine/UDP-N-acetyl-D-galactosamine dehydrogenase: ACG873_01085, ACG873_30085.
Step 2: UDP-N-acetyl-2-amino-2-deoxy-D-glucuronate <=> UDP-N-acetyl-D-galactosaminuronic acid. Reaction R08706. No gene is listed for this step.
Step 3: From the substrate of step 1: UDP-N-acetyl-alpha-D-glucosamine => UDP-N-acetyl-D-galactosamine. Reaction R00418. No gene is listed for this step.
Step 4: UDP-N-acetyl-D-galactosamine => UDP-N-acetyl-D-galactosaminuronic acid. UDP-N-acetyl-D-galactosamine + 2 NAD+ + H2O <=> UDP-N-acetyl-D-galactosaminuronic acid + 2 NADH + 2 H+ (R06894, EC 1.1.1.-). Catalysed by UDP-N-acetyl-D-glucosamine/UDP-N-acetyl-D-galactosamine dehydrogenase: ACG873_01085, ACG873_30085.

Further reactions
UDP-glucose => UDP-glucuronate. UDP-glucose + H2O + 2 NAD+ <=> UDP-glucuronate + 2 NADH + 2 H+ (R00286, EC 1.1.1.22). Catalysed by UDPglucose 6-dehydrogenase: ACG873_25915, ACG873_28950, ACG873_29055.
D-Glucose 1-phosphate <=> CDP-glucose. CTP + D-Glucose 1-phosphate <=> Diphosphate + CDP-glucose (R00956, EC 2.7.7.33). Catalysed by glucose-1-phosphate cytidylyltransferase: ACG873_00885.
UDP-2-acetamido-2-deoxy-alpha-D-ribo-hex-3-uluronate => UDP-2-acetamido-3-amino-2,3-dideoxy-alpha-D-glucuronate. UDP-2-acetamido-2-deoxy-alpha-D-ribo-hex-3-uluronate + L-Glutamate <=> UDP-2-acetamido-3-amino-2,3-dideoxy-alpha-D-glucuronate + 2-Oxoglutarate (R10141, EC 2.6.1.98). Catalysed by UDP-2-acetamido-2-deoxy-ribo-hexuluronate aminotransferase: ACG873_05550.
dTDP-4-oxo-6-deoxy-D-glucose <=> dTDP-4-dehydro-beta-L-rhamnose (R06514, EC 5.1.3.13). Catalysed by dTDP-4-dehydrorhamnose 3,5-epimerase: rfbC (ACG873_00875).
D-Glucose 1-phosphate <=> UDP-glucose. UTP + D-Glucose 1-phosphate <=> Diphosphate + UDP-glucose (R00289, EC 2.7.7.9). Catalysed by UTP--glucose-1-phosphate uridylyltransferase: ACG873_14730, galU (ACG873_19305).
N-Acetyl-alpha-D-glucosamine 1-phosphate => UDP-N-acetyl-alpha-D-glucosamine. UTP + N-Acetyl-alpha-D-glucosamine 1-phosphate <=> Diphosphate + UDP-N-acetyl-alpha-D-glucosamine (R00416, EC 2.7.7.23). Catalysed by bifunctional UDP-N-acetylglucosamine pyrophosphorylase / glucosamine-1-phosphate N-acetyltransferase: glmU (ACG873_09990).

Modules complete in this genome
UDP-ManNAcA biosynthesis, UDP-GlcNAc => UDP-ManNAcA (M01014)
